One subsystem of Clostridium difficile CD196 (MrKort/sbml-glpk_converter), a genome-scale metabolic model of Clostridioides difficile CD196: 8 reactions and 12 genes.

1. D-Fructose 1-phosphate D-glyceraldehyde-3-phosphate-lyase, EC 4.1.2.13
   D-Fructose 1-phosphate ⇌ D-Glyceraldehyde + Dihydroxyacetone phosphate  (cytosol)
   Genes: 645462.11.peg.404 or 645462.11.peg.3106

2. mannitol-1-phosphate 5-dehydrogenase, EC 1.1.1.17
   NAD+ + D-Mannitol 1-phosphate ⇌ H+ + NADH + D-Fructose 6-phosphate  (cytosol)
   Genes: 645462.11.peg.2310

3. mannose-6-phosphate isomerase, EC 5.3.1.8
   D-Mannose 6-phosphate ⇌ D-Fructose 6-phosphate  (cytosol)
   Genes: 645462.11.peg.2486

4. sorbitol-6-phosphate dehydrogenase, EC 1.1.1.140
   NAD+ + D-Sorbitol 6-phosphate ⇌ H+ + NADH + D-Fructose 6-phosphate  (cytosol)
   Genes: 645462.11.peg.2404 or 645462.11.peg.759

5. mannose-1-phosphate guanylyltransferase (GDP), EC 2.7.7.22
   H+ + GDP + D-Mannose 1-phosphate → phosphate + GDP-alpha-D-mannose(2-)  (cytosol)
   Genes: 645462.11.peg.2777

6. phosphomannomutase, EC 5.4.2.8
   D-Mannose 1-phosphate ⇌ D-Mannose 6-phosphate  (cytosol)
   Genes: 645462.11.peg.2297 or 645462.11.peg.2778 or 645462.11.peg.1588

7. xylose isomerase, EC 5.3.1.5
   D-glucose ⇌ D-Fructose  (cytosol)
   Genes: 645462.11.peg.3016

8. hexokinase (D-fructose:ATP), EC 2.7.1.1
   ATP + D-Fructose → H+ + ADP + D-Fructose 6-phosphate  (cytosol)
   Genes: 645462.11.peg.1835

Subsystem: Fructose and mannose metabolism